A KEGG organism pathway
Organism: Thermococcus barossii (Prokaryotes > Archaea > Methanobacteriota > Thermococcus)
Genes are placed on KEGG's reference pathway by orthology. The organism may not use every step.

Reactions:
Pyruvate => (S)-2-Acetolactate. (S)-2-Acetolactate + CO2 <=> 2 Pyruvate (R00226, EC 2.2.1.6). Catalysed by acetolactate synthase I/III small subunit: A3L01_07120.
2-Oxobutanoate => (S)-2-Aceto-2-hydroxybutanoate. Pyruvate + 2-Oxobutanoate <=> (S)-2-Aceto-2-hydroxybutanoate + CO2 (R08648, EC 2.2.1.6). Catalysed by acetolactate synthase I/III small subunit: A3L01_07120.
N-Acetylornithine => L-Ornithine. N-Acetylornithine + H2O <=> Acetate + L-Ornithine (R00669, EC 3.5.1.16). Catalysed by acetylornithine deacetylase: A3L01_05370.
2-Oxoglutarate <=> L-Glutamate. L-Alanine + 2-Oxoglutarate <=> Pyruvate + L-Glutamate (R00258, EC 2.6.1.2). Catalysed by alanine-synthesizing transaminase: A3L01_01895.
Links 2-Oxoglutarate + L-Phenylalanine and L-Glutamate + Phenylpyruvate. L-Phenylalanine + 2-Oxoglutarate <=> Phenylpyruvate + L-Glutamate (R00694, EC 2.6.1.1). Catalysed by aspartate aminotransferase: A3L01_06925.
Links 2-Oxoglutarate + L-Tyrosine and L-Glutamate + 3-(4-Hydroxyphenyl)pyruvate. L-Tyrosine + 2-Oxoglutarate <=> 3-(4-Hydroxyphenyl)pyruvate + L-Glutamate (R00734, EC 2.6.1.1). Catalysed by aspartate aminotransferase: A3L01_06925.
2-Oxoglutarate => Succinyl-CoA. 2 Reduced ferredoxin + Succinyl-CoA + CO2 + 2 H+ <=> 2 Oxidized ferredoxin + 2-Oxoglutarate + CoA (R01197, EC 1.2.7.11, 1.2.7.3). Catalysed by 2-oxoglutarate/2-oxoacid ferredoxin oxidoreductase subunit alpha: A3L01_03645, A3L01_03660; 2-oxoglutarate/2-oxoacid ferredoxin oxidoreductase subunit beta: A3L01_03640, A3L01_03655; 2-oxoglutarate ferredoxin oxidoreductase subunit delta: A3L01_03665; 2-oxoglutarate ferredoxin oxidoreductase subunit gamma: A3L01_03635, A3L01_03650.
2-Oxoadipate <=> L-2-Aminoadipate. L-2-Aminoadipate + 2-Oxoglutarate <=> 2-Oxoadipate + L-Glutamate (R01939, EC 2.6.1.39). Catalysed by 2-aminoadipate transaminase: A3L01_07275.
Pyruvate => Acetyl-CoA. 2 Reduced ferredoxin + Acetyl-CoA + CO2 + 2 H+ <=> 2 Oxidized ferredoxin + Pyruvate + CoA (R01196, EC 1.2.7.1, 1.2.7.11). Catalysed by pyruvate ferredoxin oxidoreductase alpha subunit: porA (A3L01_08205); pyruvate ferredoxin oxidoreductase beta subunit: A3L01_08210; pyruvate ferredoxin oxidoreductase delta subunit: porD (A3L01_08200); 2-oxoglutarate/2-oxoacid ferredoxin oxidoreductase subunit alpha: A3L01_03645, A3L01_03660; 2-oxoglutarate/2-oxoacid ferredoxin oxidoreductase subunit beta: A3L01_03640, A3L01_03655; 2-oxoisovalerate/pyruvate ferredoxin oxidoreductase gamma subunit: A3L01_08180.
3-Methyl-2-oxobutanoic acid => 2-Methylpropanoyl-CoA. 3-Methyl-2-oxobutanoic acid + CoA + 2 Oxidized ferredoxin <=> 2-Methylpropanoyl-CoA + CO2 + 2 Reduced ferredoxin + H+ (R07160, EC 1.2.7.7). Catalysed by 2-oxoisovalerate ferredoxin oxidoreductase alpha subunit: porA (A3L01_08190); 2-oxoisovalerate ferredoxin oxidoreductase beta subunit: A3L01_08195; 2-oxoisovalerate ferredoxin oxidoreductase delta subunit: vorD (A3L01_08185); 2-oxoisovalerate/pyruvate ferredoxin oxidoreductase gamma subunit: A3L01_08180.
2-Oxobutanoate => Propanoyl-CoA. 2 Oxidized ferredoxin + 2-Oxobutanoate + CoA <=> 2 Reduced ferredoxin + Propanoyl-CoA + CO2 + 2 H+ (R01199, EC 1.2.7.1). Catalysed by pyruvate ferredoxin oxidoreductase alpha subunit: porA; pyruvate ferredoxin oxidoreductase beta subunit: A3L01_08210; pyruvate ferredoxin oxidoreductase delta subunit: porD; 2-oxoisovalerate/pyruvate ferredoxin oxidoreductase gamma subunit: A3L01_08180.
(S)-3-Methyl-2-oxopentanoic acid => (S)-2-Methylbutanoyl-CoA. (S)-3-Methyl-2-oxopentanoic acid + CoA + 2 Oxidized ferredoxin <=> (S)-2-Methylbutanoyl-CoA + CO2 + 2 Reduced ferredoxin + H+ (R08567, EC 1.2.7.7). Catalysed by 2-oxoisovalerate ferredoxin oxidoreductase alpha subunit: porA; 2-oxoisovalerate ferredoxin oxidoreductase beta subunit: A3L01_08195; 2-oxoisovalerate ferredoxin oxidoreductase delta subunit: vorD; 2-oxoisovalerate/pyruvate ferredoxin oxidoreductase gamma subunit: A3L01_08180.
Oxaloacetate <=> L-Aspartate. L-Aspartate + 2-Oxoglutarate <=> Oxaloacetate + L-Glutamate (R00355, EC 2.6.1.1). Catalysed by aspartate aminotransferase: A3L01_06925.
4-Methyl-2-oxopentanoate => 3-Methylbutanoyl-CoA. 4-Methyl-2-oxopentanoate + CoA + 2 Oxidized ferredoxin <=> 3-Methylbutanoyl-CoA + CO2 + 2 Reduced ferredoxin + H+ (R08566, EC 1.2.7.7). Catalysed by 2-oxoisovalerate ferredoxin oxidoreductase alpha subunit: porA; 2-oxoisovalerate ferredoxin oxidoreductase beta subunit: A3L01_08195; 2-oxoisovalerate ferredoxin oxidoreductase delta subunit: vorD; 2-oxoisovalerate/pyruvate ferredoxin oxidoreductase gamma subunit: A3L01_08180.
L-Alanine <=> Pyruvate. L-Alanine + Glyoxylate <=> Pyruvate + Glycine (R00369, EC 2.6.1.-). Catalysed by 2-aminoadipate transaminase: A3L01_07275.

This pathway is 2-Oxocarboxylic acid metabolism - Thermococcus barossii.
KEGG pathway tbs01210
Class: Pathway map

2-Oxocarboxylic acids, also called 2-oxo acids and alpha-keto acids, are the most elementary set of metabolites that includes pyruvate (2-oxopropanoate), 2-oxobutanoate, oxaloacetate (2-oxosuccinate) and 2-oxoglutarate. This diagram illustrates the architecture of chain extension and modification reaction modules for 2-oxocarboxylic acids. The chain extension module RM001 is a tricarboxylic pathway where acetyl-CoA derived carbon is used to extend the chain length by one. The chain modification modules RM002 (including RM032) and RM033, together with a reductive amination step (RC00006 or RC00036), generate basic and branched-chain amino acids, respectively. The modification module RM030 is used in the biosynthesis of glucosinolates, a class of plant secondary metabolites, for conversion to oxime followed by addition of thio-glucose moiety. Furthermore, the chain extension from 2-oxoadipate to 2-oxosuberate is followed by coenzyme B biosynthesis in methonogenic archaea.

Modules complete in this genome:
Pyruvate oxidation, pyruvate => acetyl-CoA (M00307)

Related pathways:
Citrate cycle (TCA cycle); Arginine biosynthesis; Alanine, aspartate and glutamate metabolism; Glycine, serine and threonine metabolism; Cysteine and methionine metabolism; Valine, leucine and isoleucine biosynthesis; Lysine biosynthesis; Lysine degradation; Pyruvate metabolism; Propanoate metabolism; Methane metabolism
